Tyrosine metabolism in Faecalibacterium prausnitzii 7 (metagenomic species pangenome msp_0265)
Subsystem of Gut microbiome atlas model msp_0265, a genome-scale metabolic model of Faecalibacterium prausnitzii 7 (metagenomic species pangenome msp_0265). It holds 6 reactions.
The model file names no subsystems; reactions are grouped by the subsystem or pathway that their identifiers have in BiGG, VMH, KEGG or MetaCyc, so a group may be only a fragment of its pathway.

reaction | equation | compartment | EC | gene rule | PMID
rxn00801: 3-Fumarylpyruvate acylhydrolase | H2O + 3-Fumarylpyruvate -> Pyruvate + H+ + Fumarate | cytosol | 3.7.1.5 | - | -
rxn01946: 4-Hydroxyphenylacetate:CoA ligase (AMP-forming) | ATP + CoA + H+ + 4-Hydroxyphenylacetate -> PPi + AMP + 4-Hydroxyphenylacetyl-CoA | cytosol | 6.2.1.30, 6.2.1.- | - | -
rxn03040: 5-Carboxymethyl-2-hydroxymuconate | 5-Carboxymethyl-2-hydroxymuconate -> 5-Carboxy-2-oxohept-3-enedioate | cytosol | 5.3.3.10 | - | -
rxn03041: 5-Oxopent-3-ene-1,2,5-tricarboxylate carboxy-lyase | H+ + 5-Carboxy-2-oxohept-3-enedioate -> CO2 + 2-Hydroxyhepta-2,4-dienedioate | cytosol | 4.1.1.68 | - | -
rxn02885 | 2-Hydroxyhepta-2,4-dienedioate -> 2-Oxohept-3-enedioate | cytosol | 5.3.3.- | - | -
rxn03333: 3,4-Dihydroxyphenylethyleneglycol:NAD+ oxidoreductase | NADH + H+ + 3,4-Dihydroxymandelaldehyde -> NAD + 3,4-Dihydroxyphenylethyleneglycol | cytosol | 1.1.1.1 | - | -